One subsystem of AGORA2 Escherichia coli O111 H11 str CFSAN001630, a genome-scale metabolic model of Escherichia coli O111 H11 str CFSAN001630, version 2.01: 16 reactions and 17 genes.

reaction | equation | compartment | EC | gene rule | PMID
arabinose-5-phosphate isomerase | D-ribulose 5-phosphate(2-) <-> D-Arabinose 5-phosphate | cytosol | 5.3.1.13 | CFSAN001630_RS24695 or CFSAN001630_RS15180 | -
altronate hydrolase | D-Altronate -> 2-Dehydro-3-deoxy-D-gluconate + H2O | cytosol | 4.2.1.7 | CFSAN001630_RS07075 | -
2-dehydro-3-deoxygluconokinase | 2-Dehydro-3-deoxy-D-gluconate + ATP -> 2-Dehydro-3-deoxy-D-gluconate 6-phosphate + ADP + H+ | cytosol | 2.7.1.178, 2.7.1.45 | CFSAN001630_RS03625 | -
L-arabinose isomerase | L-arabinose <-> L-Ribulose | cytosol | 5.3.1.4 | CFSAN001630_RS24005 | -
glucuronate isomerase (D-glucuronate) | D-glucuronate <-> D-Fructuronate | cytosol | 5.3.1.12 | CFSAN001630_RS07070 | -
Mannonate oxidoreductase | D-Mannonate + NAD+ <-> D-Fructuronate + H+ + NADH | cytosol | 1.1.1.57 | CFSAN001630_RS13475 or CFSAN001630_RS09185 | -
glucuronate isomerase (D-galacturonate) | D-Galacturonate <-> D-Tagaturonate | cytosol | 5.3.1.12 | CFSAN001630_RS07070 | -
tagaturonate reductase | D-Altronate + NAD+ <-> H+ + NADH + D-Tagaturonate | cytosol | 1.1.1.58 | CFSAN001630_RS08900 | -
3-keto-L-gulonate 6-phosphate decarboxylase | 3-keto-L-gulonate-6-phosphate + H+ -> CO2 + L-Xylulose 5-phosphate | cytosol | 4.1.1.85 | CFSAN001630_RS00955 | -
L-ribulose-5-phosphate 3-epimerase | L-Ribulose 5-phosphate <-> L-Xylulose 5-phosphate | cytosol | 5.1.3.22, 5.-.-.- | 1232151.3.181_37.peg or 1232151.3.5759_38.peg | -
D-mannonate hydrolyase | D-Mannonate -> 2-Dehydro-3-deoxy-D-gluconate + H2O | cytosol | 4.2.1.8 | CFSAN001630_RS09180 | -
L-ribulose-phosphate 4-epimerase | L-Ribulose 5-phosphate <-> D-xylulose 5-phosphate(2-) | cytosol | 5.1.3.4 | CFSAN001630_RS24010 | -
Rhamnulokinase | ATP + L-xylulose <-> ADP + H+ + L-Xylulose 1-phosphate | cytosol | 2.7.1.5 | CFSAN001630_RS23060 | -
xylose isomerase | aldehydo-D-xylose <-> D-xylulose | cytosol | 5.3.1.5 | CFSAN001630_RS27495 | -
3-Dehydro-L-gulonate:NAD+ 2-oxidoreductase | 3-dehydro-L-gulonate + NADP+ <-> (4R,5S)-4,5,6-trihydroxy-2,3-dioxohexanoate + H+ + NADPH | cytosol | 1.1.1.130 | CFSAN001630_RS27550 | -
2,3 dioxo-L-gulonate reductase | (4R,5S)-4,5,6-trihydroxy-2,3-dioxohexanoate + H+ + NADH -> 3-dehydro-L-gulonate + NAD+ | cytosol | 1.1.1.- | CFSAN001630_RS27550 | -

Genes: CFSAN001630_RS27550, CFSAN001630_RS24695, CFSAN001630_RS15180, CFSAN001630_RS07075, CFSAN001630_RS24005, CFSAN001630_RS03625, CFSAN001630_RS07070, CFSAN001630_RS00955, CFSAN001630_RS13475, CFSAN001630_RS09185, CFSAN001630_RS09180, 1232151.3.181_37.peg, 1232151.3.5759_38.peg, CFSAN001630_RS24010, CFSAN001630_RS23060, CFSAN001630_RS08900, CFSAN001630_RS27495

Subsystem: Pentose and glucuronate interconversions